Cardiolipin Biosynthesis CL(16:0/18:1(9Z)/20:5(5Z,8Z,11Z,14Z,17Z)/18:4(6Z,9Z,12Z,15Z)) (SMP0280649)

Organism: Mus musculus
Category: Metabolite Pathway / Metabolic

Description:
Cardiolipin (CL) is an important component of the inner mitochondrial membrane where it constitutes about 20% of the total lipid composition. It is essential for the optimal function of numerous enzymes that are involved in mitochondrial energy metabolism (Wikipedia). Cardiolipin biosynthesis occurs mainly in the mitochondria, but there also exists an alternative synthesis route for CDP-diacylglycerol that takes place in the endoplasmic reticulum. This second route may supplement this pathway. All membrane-localized enzymes are coloured dark green in the image. First, dihydroxyacetone phosphate (or glycerone phosphate) from glycolysis is used by the cytosolic enzyme glycerol-3-phosphate dehydrogenase [NAD(+)] to synthesize sn-glycerol 3-phosphate. Second, the mitochondrial outer membrane enzyme glycerol-3-phosphate acyltransferase esterifies an acyl-group to the sn-1 position of sn-glycerol 3-phosphate to form 1-acyl-sn-glycerol 3-phosphate (lysophosphatidic acid or LPA). Third, the enzyme 1-acyl-sn-glycerol-3-phosphate acyltransferase converts LPA into phosphatidic acid (PA or 1,2-diacyl-sn-glycerol 3-phosphate) by esterifying an acyl-group to the sn-2 position of the glycerol backbone. PA is then transferred to the inner mitochondrial membrane to continue cardiolipin synthesis. Fourth, magnesium-dependent phosphatidate cytidylyltransferase catalyzes the conversion of PA into CDP-diacylglycerol. Fifth, CDP-diacylglycerol--glycerol-3-phosphate 3-phosphatidyltransferase synthesizes phosphatidylglycerophosphate (PGP). Sixth, phosphatidylglycerophosphatase and protein-tyrosine phosphatase dephosphorylates PGP to form phosphatidylglycerol (PG). Last, cardiolipin synthase catalyzes the synthesis of cardiolipin by transferring a phosphatidyl group from a second CDP-diacylglycerol to PG. It requires a divalent metal cation cofactor.

Reactions among these elements:
1. Dihydroxyacetone phosphate + NADH => Glycerol 3-phosphate + NAD; catalyst: Glycerol-3-phosphate dehydrogenase [NAD(+)], cytoplasmic (Gpd1)
2. LysoPA(16:0/0:0) + Oleoyl-CoA => PA(16:0/18:1(9Z)) + Coenzyme A; catalyst: 1-Acyl-sn-glycerol-3-phosphate acyltransferase epsilon (Agpat5)
3. Cytidine triphosphate + PA(16:0/18:1(9Z)) => Pyrophosphate + CDP-DG(16:0/18:1(9Z)); catalyst: Phosphatidate cytidylyltransferase 2 (Cds2)
4. CDP-DG(16:0/18:1(9Z)) + Glycerol 3-phosphate => PGP(16:0/18:1(9Z)) + Cytidine monophosphate; catalyst: CDP-diacylglycerol--glycerol-3-phosphate 3-phosphatidyltransferase, mitochondrial (Pgs1)

Proteins:
Glycerol-3-phosphate dehydrogenase [NAD(+)], cytoplasmic (Gpd1, P13707); Glycerol-3-phosphate dehydrogenase [NAD(+)], cytoplasmic (Gpd1, Q5DTS5); 1-Acyl-sn-glycerol-3-phosphate acyltransferase epsilon (Agpat5, Q9D1E8); 1-acyl-sn-glycerol-3-phosphate acyltransferase epsilon (Agpat5, Q8CGN6); Phosphatidate cytidylyltransferase 2 (Cds2, Q99L43); Phosphatidate cytidylyltransferase 2 (Cds2, Q6NSU1); CDP-diacylglycerol--glycerol-3-phosphate 3-phosphatidyltransferase, mitochondrial (Pgs1, Q8BHF7); CDP-diacylglycerol--glycerol-3-phosphate 3-phosphatidyltransferase, mitochondrial (Pgs1, Q8R4R7); Phosphatidylglycerophosphatase and protein-tyrosine phosphatase 1 (Ptpmt1, Q66GT5); Phosphatidylglycerophosphatase and protein-tyrosine phosphatase 1 (Ptpmt1, Q9D622); Glycerol-3-phosphate acyltransferase; Cardiolipin synthase

Genes in the diagram:
Gpam, Crls1

Metabolites:
CDP-DG(16:0/18:1(9Z)); Coenzyme A; Cytidine monophosphate; Cytidine triphosphate; Dihydroxyacetone phosphate; Glycerol 3-phosphate; Hydrogen Ion; LysoPA(16:0/0:0); NAD; NADH; Oleoyl-CoA; PA(16:0/18:1(9Z)); PG(16:0/16:0); PGP(16:0/18:1(9Z)); Phosphate; Pyrophosphate; Water

References:
PMID 3027100, PMID 3755721, PMID 3015943, PMID 1721057, PMID 16682971, PMID 16141072